AGORA2 Mycobacterium abscessus 6G 0212: NAD metabolism
Organism: Mycobacterium abscessus 6G 0212
16 reactions and 17 genes.
Reactions are grouped by the subsystem they have in other AGORA2 strains.

1. L-aspartate oxidase (ASPO1), EC 1.4.3.16
   L-aspartate + H2O + O2 → Hydrogen peroxide + Ammonium + Oxaloacetate  (cytoplasm)
   Genes: HJ90_RS11525
   MetaNetX MNXR81763

2. L-aspartate oxidase (ASPO5), EC 1.4.3.16
   L-aspartate + Fumarate → H+ + Iminoaspartate + Succinate  (cytoplasm)

3. quinolinate synthase (QULNS), EC 4.1.99.-
   Dihydroxyacetone phosphate + Iminoaspartate → 2 H2O + phosphate + quinolinate(2-)  (cytoplasm)
   Genes: 1001739.3.2724.peg
   MetaNetX MNXR84092

4. Nicotinate-Nucleotide Diphosphorylase (Carboxylating) (NNDPR), EC 2.4.2.19
   2 H+ + 5-Phospho-alpha-D-ribose 1-diphosphate + quinolinate(2-) → CO2 + Nicotinate D-ribonucleotide + Diphosphate  (cytoplasm)
   Genes: 1001739.3.2722.peg
   Rhea 12736; KEGG R03348; MetaNetX MNXR101980

5. Nicotinate-Nucleotide Adenylyltransferase (NNATr), EC 2.7.7.1, 2.7.7.18
   ATP + H+ + Nicotinate D-ribonucleotide → Deamino-NAD+ + Diphosphate  (cytoplasm)
   Genes: 1001739.3.1671_4.peg
   Rhea 22863; KEGG R03005; MetaNetX MNXR101978

6. NAD synthase (nh3) (NADS1), EC 6.3.1.5, 6.3.5.1
   ATP + Deamino-NAD+ + Ammonium → AMP + H+ + NAD+ + Diphosphate  (cytoplasm)
   Genes: 1001739.3.3488.peg
   Rhea 21191; KEGG R00189; MetaNetX MNXR101897

7. Nicotinate-nucleotide dimethylbenzimidazole phosphoribosyltransferase (NNDMBRT), EC 2.4.2.21
   5,6-Dimethylbenzimidazole + Nicotinate D-ribonucleotide → N1-(5-Phospho-alpha-D-ribosyl)-5,6-dimethylbenzimidazole + H+ + Nicotinate  (cytoplasm)
   Genes: HJ90_RS14980
   MetaNetX MNXR3837

8. NAPRTase (NAPRT), EC 2.4.2.11
   H+ + Nicotinate + 5-Phospho-alpha-D-ribose 1-diphosphate → Nicotinate D-ribonucleotide + Diphosphate  (cytoplasm)
   Genes: HJ90_RS17230
   MetaNetX MNXR101910

9. nucleotide phosphatase (NP1_r), EC 2.4.2.1
   H+ + Nicotinate + alpha-D-Ribose 1-phosphate ⇌ Nicotinate D-ribonucleoside + phosphate  (cytoplasm)
   Genes: HJ90_RS06600
   MetaNetX MNXR3856

10. L-aspartate oxidase (ASPO6), EC 1.4.3.16
   L-aspartate + O2 → Hydrogen peroxide + H+ + Iminoaspartate  (cytoplasm)
   Genes: 1001739.3.2723.peg
   MetaNetX MNXR81767

11. NAD Kinase (NADK), EC 2.7.1.23
   ATP + NAD+ → ADP + H+ + NADP+  (cytoplasm)
   Genes: HJ90_RS12990
   Rhea 18632; KEGG R00104; MetaNetX MNXR101882

12. NAD kinase (dTTP) (NADK2), EC 2.7.1.23
   dTTP + NAD+ → dTDP + H+ + NADP+  (cytoplasm)
   Genes: HJ90_RS12990
   MetaNetX MNXR94325

13. Purine-Nucleoside Phosphorylase (PNP), EC 2.4.2.-, 2.4.2.1
   phosphate + N-Ribosylnicotinamide ⇌ H+ + Nicotinamide + alpha-D-Ribose 1-phosphate  (cytoplasm)
   Genes: HJ90_RS06600
   KEGG R02294; MetaNetX MNXR103048

14. nicotinamidase (NNAM), EC 3.5.1.19
   H2O + Nicotinamide → Nicotinate + Ammonium  (cytoplasm)
   Genes: HJ90_RS15480 or HJ90_RS12055 or HJ90_RS17240
   MetaNetX MNXR83458

15. NAD(P) transhydrogenase (B-specific) (THD1), EC 1.6.1.1
   NAD+ + NADPH ⇌ NADH + NADP+  (cytoplasm)
   Genes: HJ90_RS09725 or HJ90_RS02030 or HJ90_RS02035 or HJ90_RS02040
   MetaNetX MNXR3771

16. NAD(P) transhydrogenase (THD2), EC 1.6.1.1
   2 H+ [extracellular] + NADH [cytoplasm] + NADP+ [cytoplasm] → 2 H+ [cytoplasm] + NAD+ [cytoplasm] + NADPH [cytoplasm]
   Genes: (HJ90_RS02040 and (HJ90_RS02035 or HJ90_RS02030)) or HJ90_RS09725
   MetaNetX MNXR5035